One subsystem of iCTH775 (maranasgroup/iCTH669), a genome-scale metabolic model of an organism or community that the file does not name: 4 reactions and 5 genes.
The model file names no subsystems; reactions are grouped by the subsystem or pathway that their identifiers have in BiGG, VMH, KEGG or MetaCyc, so a group may be only a fragment of its pathway.

- Butyryl CoA c + H plus c + NADH_c → Butanal_c + CoA_c + NAD_c in the cytosol. Butanal:NAD+ oxidoreductase (CoA-acylating) (EC 1.2.1.10, 1.2.1.57), encoded by Cthe_0423.
- ACTN + H plus c + NADH_c → BDOH_c + NAD_c in the cytosol. (R,R)-Butane-2,3-diol:NAD+ oxidoreductase (EC 1.1.1.4), no gene assigned.
- Glutaconyl 1 CoA c + H2O_c + H plus c ⇌ 2 Hydroxyglutaryl CoA c in the cytosol. 2-hydroxyglutaryl-CoA dehydratase (EC 4.2.1.-), encoded by CLO1313_RS15230_CDS_1 or CLO1313_RS01215_CDS_1 or CLO1313_RS14765_CDS_1 or CLO1313_RS03370_CDS_1.
- ACTN + H plus c + NADH_c → S S 2 3 Butanediol c + NAD_c in the cytosol. meso-2,3-butanediol:NAD+ oxidoreductase (EC 1.1.1.-), no gene assigned.

Genes: Cthe_0423, CLO1313_RS15230_CDS_1, CLO1313_RS01215_CDS_1, CLO1313_RS14765_CDS_1, CLO1313_RS03370_CDS_1

Subsystem: Butanoate metabolism